Gut microbiome atlas model msp_1139: Reactions with no subsystem (part 2 of 2)
Organism: [Clostridium] sp. CAG:389 (metagenomic species pangenome msp_1139)
363 reactions.

- 2 RSH + ROOH <-> H2O + ROH + R-S-S-R in the cytosol. thiol-containing-reductant:hydroperoxide oxidoreductase (EC 1.11.1.15), no gene assigned.
- H2O + GM3 -> Neu5Ac + LacCer in the cytosol. rxn06394 (EC 3.2.1.18), no gene assigned.
- Base Q + tRNA guanine -> H+ + Guanine + tRNA queuine in the cytosol. tRNA-guanine:queuine tRNA-ribosyltransferase (EC 2.4.2.29), no gene assigned.
- H2O + (S)-2-Haloacid <-> 2 H+ + Halide + (R)-2-Hydroxyacid in the cytosol. (S)-2-haloacid halidohydrolase (EC 3.8.1.2, 3.8.1.10), no gene assigned.
- H2O + S-(2-Hydroxyacyl)glutathione -> GSH + 2-Hydroxy carboxylate in the cytosol. S-(2-Hydroxyacyl)glutathione hydrolase (EC 3.1.2.6), no gene assigned.
- 2 GSH + 2 H+ + Arsenate <-> H2O + Oxidized glutathione + Arsenite in the cytosol. arsenate reductase (EC 1.20.4.1), no gene assigned.
- H2O + N-Substituted aminoacyl-tRNA -> H+ + tRNA + N-Substituted amino acid in the cytosol. Aminoacyl-tRNA aminoacylhydrolase (EC 3.1.1.29), no gene assigned.
- Ribonucleoside triphosphate + trdrd -> H2O + 2'-Deoxyribonucleoside triphosphate + trdox in the cytosol. 2'-Deoxyribonucleoside triphosphate:oxydized-thioredoxin (EC 1.17.4.2), no gene assigned.
- H2O + DGDG -> Galactose + MGDG in the cytosol. Digalactosyl-diacylglycerol galactohydrolase (EC 3.2.1.22), no gene assigned.
- UDP-N-acetylglucosamine + N-Acetyl-D-glucosaminyldiphosphodolichol <-> UDP + Chitobiosyldiphosphodolichol in the cytosol. UDP-N-acetyl-D-glucosamine:N-acetyl-D-glucosaminyl diphosphodolichol (EC 2.4.1.141), no gene assigned.
- ATP + H+ + BIOT + Apo-[acetyl-CoA carboxylase] -> PPi + AMP + Holo-[acetyl-CoA carboxylase] in the cytosol. Biotin:apo-[acetyl-CoA:carbondioxide ligase (ADP-forming)] ligase (EC 6.3.4.15), no gene assigned.
- H2O + GD1a -> Neu5Ac + GM1 in the cytosol. rxn06760 (EC 3.2.1.18), no gene assigned.
- H2O + GM1 -> Galactose + GM2 in the cytosol. D-Galactosyl-N-acetyl-D-galactosaminyl-(N-acetylneuraminyl)-D- (EC 3.2.1.23), no gene assigned.
- H2O + GM2 -> Neu5Ac + GA2 in the cytosol. rxn06752 (EC 3.2.1.18), no gene assigned.
- S-Adenosyl-L-methionine + Dihydroflavodoxin + [Formate C-acetyltransferase]-glycine <-> L-Methionine + 5'-Deoxyadenosine + Flavodoxin semiquinone + [Formate C-acetyltransferase]-glycin-2-yl radical in the cytosol. Formate acetyltransferase-glycine (EC 1.97.1.4), no gene assigned.
- cis-3-Chloro-2-propene-1-ol -> 2 H+ + cis-3-Chloroallyl aldehyde in the cytosol. rxn06889 (EC 1.1.1.1), no gene assigned.
- H2O + Formyl-L-methionyl peptide <-> Formate + H+ + Methionyl peptide in the cytosol. Formyl-L-methionyl peptide amidohydrolase (EC 3.5.1.88), no gene assigned.
- 2 H+ + O2- + Reduced rubredoxin <-> H2O2 + Oxidized rubredoxin in the cytosol. rubredoxin:superoxide oxidoreductase (EC 1.15.1.2), no gene assigned.
- 2 GTP <-> 2 PPi + cdiGMP in the cytosol. rxn07846 (EC 4.6.1.-), no gene assigned.
- NADPH + H+ + 3-oxo-cis-dodec-5-enoyl-[acyl-carrier protein] -> NADP + (R)-3-hydroxy-cis-dodec-5-enoyl-[acyl-carrier protein] in the cytosol. 3-oxoacyl-[acyl-carrier-protein] reductase (n-C12:1) (EC 1.1.1.100), no gene assigned.
- NADPH + H+ + 3-oxo-cis-myristol-7-eoyl-[acyl-carrier protein] -> NADP + (R)-3-hydroxy-cis-myristol-7-eoyl-[acyl-carrier protein] in the cytosol. 3-oxoacyl-[acyl-carrier-protein] reductase (n-C14:1) (EC 1.1.1.100), no gene assigned.
- NADPH + H+ + 3-oxo-cis-palm-9-eoyl-[acyl-carrier protein] -> NADP + (R)-3-hydroxy-cis-palm-9-eoyl-[acyl-carrier protein] in the cytosol. 3-oxoacyl-[acyl-carrier-protein] reductase (n-C16:1) (EC 1.1.1.100), no gene assigned.
- NADPH + H+ + 3-Oxooctadecanoyl-[acyl-carrier protein] -> NADP + R-3-Hydroxyoctadecanoyl-acyl-carrierprotein- in the cytosol. 3-oxoacyl-[acyl-carrier-protein] reductase (n-C18:0) (EC 1.1.1.100), no gene assigned.
- NADPH + H+ + 3-oxo-cis-vacc-11-enoyl-[acyl-carrier protein] -> NADP + (R)-3-hydroxy-cis-vacc-11-enoyl-[acyl-carrier protein] in the cytosol. 3-oxoacyl-[acyl-carrier-protein] reductase (n-C18:1) (EC 1.1.1.100), no gene assigned.
- NADPH + H+ + Acetoacetyl-ACP -> NADP + (R)-3-Hydroxyacyl-[acyl-carrier protein] in the cytosol. 3-oxoacyl-[acyl-carrier-protein] reductase (n-C4:0) (EC 1.1.1.100), no gene assigned.
- ATP + 1,2-Diacyl-sn-glycerol didodecanoyl -> ADP + 1,2-didodecanoyl-sn-glycerol 3-phosphate in the cytosol. diacylglycerol kinase (n-C12:0) (EC 2.7.1.107), no gene assigned.
- ATP + 1,2-Diacyl-sn-glycerol ditetradecanoyl -> ADP + 1,2-ditetradecanoyl-sn-glycerol 3-phosphate in the cytosol. diacylglycerol kinase (n-C14:0) (EC 2.7.1.107), no gene assigned.
- ATP + 1,2-Diacyl-sn-glycerol ditetradec-7-enoyl -> ADP + 1,2-ditetradec-7-enoyl-sn-glycerol 3-phosphate in the cytosol. diacylglycerol kinase (n-C14:1) (EC 2.7.1.107), no gene assigned.
- Tetradecenoyl-ACP + 1-tetradec-7-enoyl-sn-glycerol 3-phosphate <-> ACP + 1,2-ditetradec-7-enoyl-sn-glycerol 3-phosphate in the cytosol. 1-tetradec-7-enoyl-sn-glycerol 3-phosphate O-acyltransferase (n-C14:1) (EC 2.3.1.51), no gene assigned.
- Octadecenoyl-ACP + 1-octadec-11-enoyl-sn-glycerol 3-phosphate <-> ACP + 1,2-dioctadec-11-enoyl-sn-glycerol 3-phosphate in the cytosol. 1-octadec-7-enoyl-sn-glycerol 3-phosphate O-acyltransferase (n-C18:1) (EC 2.3.1.51), no gene assigned.
- Glycerol-3-phosphate + Tetradecenoyl-ACP <-> ACP + 1-tetradec-7-enoyl-sn-glycerol 3-phosphate in the cytosol. glycerol-3-phosphate acyltransferase (C14:1) (EC 2.3.1.15), no gene assigned.
- Glycerol-3-phosphate + Octadecenoyl-ACP <-> ACP + 1-octadec-11-enoyl-sn-glycerol 3-phosphate in the cytosol. glycerol-3-phosphate acyltransferase (C18:1) (EC 2.3.1.15), no gene assigned.
- H2O + 1-octadec-11-enoyl-sn-glycerol 3-phosphate -> H+ + Glycerol-3-phosphate + octadecenoate in the cytosol. Lysophospholipase L1 (2-acylglycerophosphotidate, n-C18:1) (periplasm) (EC 3.1.1.5), no gene assigned.
- Glycerol-3-phosphate + Dodecanoyl-ACP -> ACP + 1-dodecanoyl-sn-glycerol 3-phosphate in the cytosol. glycerol-3-phosphate acyltransferase (C12:0) (EC 2.3.1.15), no gene assigned.
- Dodecanoyl-ACP + 1-dodecanoyl-sn-glycerol 3-phosphate -> ACP + 1,2-didodecanoyl-sn-glycerol 3-phosphate in the cytosol. 1-tetradecanoyl-sn-glycerol 3-phosphate O-acyltransferase (n-C12:0) (EC 2.3.1.51), no gene assigned.
- H2O + 1-dodecanoyl-sn-glycerol 3-phosphate -> H+ + Glycerol-3-phosphate + ddca in the cytosol. Lysophospholipase L1 (2-acylglycerophosphotidate, n-C12:0) (periplasm) (EC 3.1.1.5), no gene assigned.
- Glycerol-3-phosphate + Myristoyl-ACP -> ACP + 1-tetradecanoyl-sn-glycerol 3-phosphate in the cytosol. glycerol-3-phosphate acyltransferase (C14:0) (EC 2.3.1.15), no gene assigned.
- Myristoyl-ACP + 1-tetradecanoyl-sn-glycerol 3-phosphate -> ACP + 1,2-ditetradecanoyl-sn-glycerol 3-phosphate in the cytosol. 1-tetradecanoyl-sn-glycerol 3-phosphate O-acyltransferase (n-C14:0) (EC 2.3.1.51), no gene assigned.
- H2O + 1-tetradecanoyl-sn-glycerol 3-phosphate -> H+ + Glycerol-3-phosphate + Myristic acid in the cytosol. Lysophospholipase L1 (2-acylglycerophosphotidate, n-C14:0) (periplasm) (EC 3.1.1.5), no gene assigned.
- Glycerol-3-phosphate + Palmitoyl-ACP -> ACP + 1-hexadecanoyl-sn-glycerol 3-phosphate in the cytosol. glycerol-3-phosphate acyltransferase (C16:0) (EC 2.3.1.15), no gene assigned.
- Palmitoyl-ACP + 1-hexadecanoyl-sn-glycerol 3-phosphate -> ACP + 1,2-dihexadecanoyl-sn-glycerol 3-phosphate in the cytosol. 1-hexadecanoyl-sn-glycerol 3-phosphate O-acyltransferase (n-C16:0) (EC 2.3.1.51), no gene assigned.
- H2O + 1-hexadecanoyl-sn-glycerol 3-phosphate -> H+ + Glycerol-3-phosphate + Palmitate in the cytosol. Lysophospholipase L1 (2-acylglycerophosphotidate, n-C16:0) (periplasm) (EC 3.1.1.5), no gene assigned.
- Glycerol-3-phosphate + Hexadecenoyl-ACP -> ACP + 1-hexadec-9-enoyl-sn-glycerol 3-phosphate in the cytosol. glycerol-3-phosphate acyltransferase (C16:1) (EC 2.3.1.15), no gene assigned.
- Hexadecenoyl-ACP + 1-hexadec-9-enoyl-sn-glycerol 3-phosphate -> ACP + 1,2-dihexadec-9-enoyl-sn-glycerol 3-phosphate in the cytosol. 1-hexadec-7-enoyl-sn-glycerol 3-phosphate O-acyltransferase (n-C16:1) (EC 2.3.1.51), no gene assigned.
- H2O + 1-hexadec-9-enoyl-sn-glycerol 3-phosphate -> H+ + Glycerol-3-phosphate + hexadecenoate in the cytosol. Lysophospholipase L1 (2-acylglycerophosphotidate, n-C16:1) (periplasm) (EC 3.1.1.5), no gene assigned.
- Glycerol-3-phosphate + Octadecanoyl-ACP -> ACP + 1-octadecanoyl-sn-glycerol 3-phosphate in the cytosol. glycerol-3-phosphate acyltransferase (C18:0) (EC 2.3.1.15), no gene assigned.
- Octadecanoyl-ACP + 1-octadecanoyl-sn-glycerol 3-phosphate -> ACP + 1,2-dioctadecanoyl-sn-glycerol 3-phosphate in the cytosol. 1-octadecanoyl-sn-glycerol 3-phosphate O-acyltransferase (n-C18:0) (EC 2.3.1.51), no gene assigned.
- H2O + 1-octadecanoyl-sn-glycerol 3-phosphate -> H+ + Glycerol-3-phosphate + ocdca in the cytosol. Lysophospholipase L1 (2-acylglycerophosphotidate, n-C18:0) (periplasm) (EC 3.1.1.5), no gene assigned.
- Glycerol-3-phosphate + Palmitoyl-CoA -> CoA + 1-hexadecanoyl-sn-glycerol 3-phosphate in the cytosol. palmitoyl-glycerol-3-phosphate O-acyltransferase (EC 2.3.1.15), no gene assigned.
- Palmitoyl-CoA + 1-hexadecanoyl-sn-glycerol 3-phosphate -> CoA + 1,2-dihexadecanoyl-sn-glycerol 3-phosphate in the cytosol. palmitoyl-1-acylglycerol-3-phosphate O-acyltransferase (EC 2.3.1.51), no gene assigned.
- Glycerol-3-phosphate + Myristoyl-CoA -> CoA + 1-tetradecanoyl-sn-glycerol 3-phosphate in the cytosol. myristoyl-glycerol-3-phosphate O-acyltransferase (EC 2.3.1.15), no gene assigned.
- Myristoyl-CoA + 1-tetradecanoyl-sn-glycerol 3-phosphate -> CoA + 1,2-ditetradecanoyl-sn-glycerol 3-phosphate in the cytosol. myristoyl-1-acylglycerol-3-phosphate O-acyltransferase (EC 2.3.1.51), no gene assigned.
- ATP + CoA + H+ + ocdca -> PPi + AMP + strcoa in the cytosol. fatty-acid-CoA ligase (octadecanoate transport via vectoral Co-A coupling) (EC 6.2.1.3), no gene assigned.
- strcoa + 1-octadecanoyl-sn-glycerol 3-phosphate -> CoA + 1,2-dioctadecanoyl-sn-glycerol 3-phosphate in the cytosol. stearoyl-1-acylglycerol-3-phosphate O-acyltransferase (EC 2.3.1.51), no gene assigned.
- ATP + CoA + H+ + hexadecenoate -> PPi + AMP + Hexadecenoyl-CoA in the cytosol. fatty-acid-CoA ligase (hexadecenoate transport via vectoral Co-A coupling) (EC 6.2.1.3), no gene assigned.
- ATP + CoA + H+ + ddca -> PPi + AMP + Lauroyl-CoA in the cytosol. fatty-acid-CoA ligase (dodecanoate transport via vectoral Co-A coupling) (EC 6.2.1.3), no gene assigned.
- ATP + CoA + H+ + octadecenoate -> PPi + AMP + Octadecenoyl-CoA in the cytosol. fatty-acid-CoA ligase (octadecenoate transport via vectoral Co-A coupling) (EC 6.2.1.3), no gene assigned.
- H2O + 1-tetradec-7-enoyl-sn-glycerol 3-phosphate -> H+ + Glycerol-3-phosphate + tetradecenoate in the cytosol. Lysophospholipase L1 (2-acylglycerophosphotidate, n-C14:1) (periplasm) (EC 3.1.1.5), no gene assigned.
- ATP + CoA + H+ + tetradecenoate -> PPi + AMP + Tetradecenoyl-CoA in the cytosol. fatty-acid-CoA ligase (tetradecenoate transport via vectoral Co-A coupling) (EC 6.2.1.3), no gene assigned.
- ATP + 1,2-Diacyl-sn-glycerol dihexadecanoyl -> ADP + 1,2-dihexadecanoyl-sn-glycerol 3-phosphate in the cytosol. diacylglycerol kinase (n-C16:0) (EC 2.7.1.107), no gene assigned.
- ATP + 1,2-Diacyl-sn-glycerol dihexadec-9-enoyl -> ADP + 1,2-dihexadec-9-enoyl-sn-glycerol 3-phosphate in the cytosol. diacylglycerol kinase (n-C16:1) (EC 2.7.1.107), no gene assigned.
- ATP + 1,2-Diacyl-sn-glycerol dioctadecanoyl -> ADP + 1,2-dioctadecanoyl-sn-glycerol 3-phosphate in the cytosol. diacylglycerol kinase (n-C18:0) (EC 2.7.1.107), no gene assigned.
- ATP + 1,2-Diacyl-sn-glycerol dioctadec-11-enoyl -> ADP + 1,2-dioctadec-11-enoyl-sn-glycerol 3-phosphate in the cytosol. diacylglycerol kinase (n-C18:1) (EC 2.7.1.107), no gene assigned.
- NADH + H+ + trans-3-cis-5-dodecenoyl-[acyl-carrier protein] -> NAD + cis-dodec-5-enoyl-[acyl-carrier protein] in the cytosol. enoyl-[acyl-carrier-protein] reductase (NADH) (n-C12:1) (EC 1.3.1.9), no gene assigned.
- NADPH + H+ + trans-3-cis-5-dodecenoyl-[acyl-carrier protein] -> NADP + cis-dodec-5-enoyl-[acyl-carrier protein] in the cytosol. enoyl-[acyl-carrier-protein] reductase (NADPH) (n-C12:1) (EC 1.3.1.10), no gene assigned.
- NADH + H+ + trans-3-cis-7-myristoleoyl-[acyl-carrier protein] -> NAD + Tetradecenoyl-ACP in the cytosol. enoyl-[acyl-carrier-protein] reductase (NADH) (n-C14:1) (EC 1.3.1.9), no gene assigned.
- H2O + Tetradecenoyl-ACP -> H+ + ACP + tetradecenoate in the cytosol. fatty-acyl-ACP hydrolase (EC 3.1.2.14), no gene assigned.
- NADPH + H+ + trans-3-cis-7-myristoleoyl-[acyl-carrier protein] -> NADP + Tetradecenoyl-ACP in the cytosol. enoyl-[acyl-carrier-protein] reductase (NADPH) (n-C14:1) (EC 1.3.1.10), no gene assigned.
- NADH + H+ + trans-3-cis-9-palmitoleoyl-[acyl-carrier protein] -> NAD + Hexadecenoyl-ACP in the cytosol. enoyl-[acyl-carrier-protein] reductase (NADH) (n-C16:1) (EC 1.3.1.9), no gene assigned.
- H2O + Hexadecenoyl-ACP -> H+ + ACP + hexadecenoate in the cytosol. fatty-acyl-ACP hydrolase (EC 3.1.2.14), no gene assigned.
- NADPH + H+ + trans-3-cis-9-palmitoleoyl-[acyl-carrier protein] -> NADP + Hexadecenoyl-ACP in the cytosol. enoyl-[acyl-carrier-protein] reductase (NADPH) (n-C16:1) (EC 1.3.1.10), no gene assigned.
- NADH + H+ + trans-octadec-2-enoyl-[acyl-carrier protein] -> NAD + Octadecanoyl-ACP in the cytosol. enoyl-[acyl-carrier-protein] reductase (NADH) (n-C18:0) (EC 1.3.1.9), no gene assigned.
- NADPH + H+ + trans-octadec-2-enoyl-[acyl-carrier protein] -> NADP + Octadecanoyl-ACP in the cytosol. enoyl-[acyl-carrier-protein] reductase (NADPH) (n-C18:0) (EC 1.3.1.10), no gene assigned.
- NADH + H+ + trans-3-cis-11-vacceoyl-[acyl-carrier protein] -> NAD + Octadecenoyl-ACP in the cytosol. enoyl-[acyl-carrier-protein] reductase (NADH) (n-C18:1) (EC 1.3.1.9), no gene assigned.
- H2O + Octadecenoyl-ACP -> H+ + ACP + octadecenoate in the cytosol. fatty-acyl-ACP hydrolase (EC 3.1.2.14), no gene assigned.
- NADPH + H+ + trans-3-cis-11-vacceoyl-[acyl-carrier protein] -> NADP + Octadecenoyl-ACP in the cytosol. enoyl-[acyl-carrier-protein] reductase (NADPH) (n-C18:1) (EC 1.3.1.10), no gene assigned.
- ATP + CoA + H+ + Decanoate -> PPi + AMP + Decanoyl-CoA in the cytosol. fatty-acid-CoA ligase (decanoate transport via vectoral Co-A coupling) (EC 6.2.1.3), no gene assigned.
- ATP + CoA + H+ + Hexanoate -> PPi + AMP + Hexanoyl-CoA in the cytosol. fatty-acid-CoA ligase (hexanoate transport via vectoral Co-A coupling) (EC 6.2.1.3), no gene assigned.
- ATP + CoA + H+ + octanoate -> PPi + AMP + Octanoyl-CoA in the cytosol. fatty-acid-CoA ligase (octanoate transport via vectoral Co-A coupling) (EC 6.2.1.3), no gene assigned.
- ADP-L-glycero-D-manno-heptose + glucosyl-glucosyl-galactosyl-glucosyl-inner core oligosaccharide lipid A <-> ADP + core oligosaccharide lipid A in the cytosol. heptosyltransferase IV (LPS core synthesis) (EC 2.4.1.56), no gene assigned.
- H2O + 1-Acyl-sn-glycero-3-phosphoethanolamine dodecanoyl -> H+ + Glycerophosphoethanolamine + ddca in the cytosol. Lysophospholipase L1 (2-acylglycerophosphoethanolamine, n-C12:0) (periplasm) (EC 3.1.1.5), no gene assigned.
- H2O + 1-Acyl-sn-glycero-3-phosphoethanolamine tetradecanoyl -> H+ + Glycerophosphoethanolamine + Myristic acid in the cytosol. Lysophospholipase L1 (2-acylglycerophosphoethanolamine, n-C14:0) (periplasm) (EC 3.1.1.5), no gene assigned.
- H2O + 1-Acyl-sn-glycero-3-phosphoethanolamine tetradec-7-enoyl -> H+ + Glycerophosphoethanolamine + tetradecenoate in the cytosol. Lysophospholipase L1 (2-acylglycerophosphoethanolamine, n-C14:1) (periplasm) (EC 3.1.1.5), no gene assigned.
- H2O + 1-Acyl-sn-glycero-3-phosphoethanolamine hexadecanoyl -> H+ + Palmitate + Glycerophosphoethanolamine in the cytosol. Lysophospholipase L1 (2-acylglycerophosphoethanolamine, n-C16:0) (periplasm) (EC 3.1.1.5), no gene assigned.
- H2O + 1-Acyl-sn-glycero-3-phosphoethanolamine hexadec-9-enoyl -> H+ + Glycerophosphoethanolamine + hexadecenoate in the cytosol. Lysophospholipase L1 (2-acylglycerophosphoethanolamine, n-C16:1) (periplasm) (EC 3.1.1.5), no gene assigned.
- H2O + H+ + L-2-Lysophosphatidylethanolamine -> Glycerophosphoethanolamine + ocdca in the cytosol. Lysophospholipase L1 (2-acylglycerophosphoethanolamine, n-C18:0) (periplasm) (EC 3.1.1.5), no gene assigned.
- H2O + L-2-Lysophosphatidylethanolamine -> H+ + Glycerophosphoethanolamine + octadecenoate in the cytosol. Lysophospholipase L1 (2-acylglycerophosphoethanolamine, n-C18:1) (periplasm) (EC 3.1.1.5), no gene assigned.
- H2O + 1-Acyl-sn-glycero-3-phosphoglycerol dodecanoyl -> H+ + ddca + Glycerophosphoglycerol in the cytosol. Lysophospholipase L1 (2-acylglycerophosphoglycerol, n-C12:0) (periplasm) (EC 3.1.1.5), no gene assigned.
- H2O + 1-Acyl-sn-glycero-3-phosphoglycerol tetradecanoyl -> H+ + Glycerophosphoglycerol + Myristic acid in the cytosol. Lysophospholipase L1 (2-acylglycerophosphoglycerol, n-C14:0) (periplasm) (EC 3.1.1.5), no gene assigned.
- H2O + 1-Acyl-sn-glycero-3-phosphoglycerol tetradec-7-enoyl -> H+ + Glycerophosphoglycerol + tetradecenoate in the cytosol. Lysophospholipase L1 (2-acylglycerophosphoglycerol, n-C14:1) (periplasm) (EC 3.1.1.5), no gene assigned.
- H2O + 1-Acyl-sn-glycero-3-phosphoglycerol hexadecanoyl -> H+ + Palmitate + Glycerophosphoglycerol in the cytosol. Lysophospholipase L1 (2-acylglycerophosphoglycerol, n-C16:0) (periplasm) (EC 3.1.1.5), no gene assigned.
- H2O + 1-Acyl-sn-glycero-3-phosphoglycerol hexadec-9-enoyl -> H+ + Glycerophosphoglycerol + hexadecenoate in the cytosol. Lysophospholipase L1 (2-acylglycerophosphoglycerol, n-C16:1) (periplasm) (EC 3.1.1.5), no gene assigned.
- H2O + 1-Acyl-sn-glycero-3-phosphoglycerol octadecanoyl -> H+ + ocdca + Glycerophosphoglycerol in the cytosol. Lysophospholipase L1 (2-acylglycerophosphoglycerol, n-C18:0) (periplasm) (EC 3.1.1.5), no gene assigned.
- H2O + 1-Acyl-sn-glycero-3-phosphoglycerol octadec-11-enoyl -> H+ + Glycerophosphoglycerol + octadecenoate in the cytosol. Lysophospholipase L1 (2-acylglycerophosphoglycerol, n-C18:1) (periplasm) (EC 3.1.1.5), no gene assigned.
- H2O + 2-dodecanoyl-sn-glycerol 3-phosphate -> H+ + Glycerol-3-phosphate + ddca in the cytosol. Lysophospholipase L2 (2-acylglycerophosphotidate, n-C12:0) (EC 3.1.1.5), no gene assigned.
- H2O + 2-tetradecanoyl-sn-glycerol 3-phosphate -> H+ + Glycerol-3-phosphate + Myristic acid in the cytosol. Lysophospholipase L2 (2-acylglycerophosphotidate, n-C14:0) (EC 3.1.1.5), no gene assigned.
- H2O + 2-tetradec-7-enoyl-sn-glycerol 3-phosphate -> H+ + Glycerol-3-phosphate + tetradecenoate in the cytosol. Lysophospholipase L2 (2-acylglycerophosphotidate, n-C14:1) (EC 3.1.1.5), no gene assigned.
- H2O + 2-hexadecanoyl-sn-glycerol 3-phosphate -> H+ + Glycerol-3-phosphate + Palmitate in the cytosol. Lysophospholipase L2 (2-acylglycerophosphotidate, n-C16:0) (EC 3.1.1.5), no gene assigned.
- H2O + 2-hexadec-9-enoyl-sn-glycerol 3-phosphate -> H+ + Glycerol-3-phosphate + hexadecenoate in the cytosol. Lysophospholipase L2 (2-acylglycerophosphotidate, n-C16:1) (EC 3.1.1.5), no gene assigned.
- H2O + 2-octadecanoyl-sn-glycerol 3-phosphate -> H+ + Glycerol-3-phosphate + ocdca in the cytosol. Lysophospholipase L2 (2-acylglycerophosphotidate, n-C18:0) (EC 3.1.1.5), no gene assigned.
- H2O + 2-octadec-11-enoyl-sn-glycerol 3-phosphate -> H+ + Glycerol-3-phosphate + octadecenoate in the cytosol. Lysophospholipase L2 (2-acylglycerophosphotidate, n-C18:1) (EC 3.1.1.5), no gene assigned.
- H2O + 2-Acyl-sn-glycero-3-phosphoethanolamine dodecanoyl -> H+ + Glycerophosphoethanolamine + ddca in the cytosol. Lysophospholipase L2 (2-acylglycerophosphoethanolamine, n-C12:0) (EC 3.1.1.5), no gene assigned.
- H2O + 2-Acyl-sn-glycero-3-phosphoethanolamine tetradecanoyl -> H+ + Glycerophosphoethanolamine + Myristic acid in the cytosol. Lysophospholipase L2 (2-acylglycerophosphoethanolamine, n-C14:0) (EC 3.1.1.5), no gene assigned.
- H2O + 2-Acyl-sn-glycero-3-phosphoethanolamine tetradec-7-enoyl -> H+ + Glycerophosphoethanolamine + tetradecenoate in the cytosol. Lysophospholipase L2 (2-acylglycerophosphoethanolamine, n-C14:1) (EC 3.1.1.5), no gene assigned.
- H2O + 2-Acyl-sn-glycero-3-phosphoethanolamine (n-C16:0) -> H+ + Palmitate + Glycerophosphoethanolamine in the cytosol. Lysophospholipase L2 (2-acylglycerophosphoethanolamine, n-C16:0) (EC 3.1.1.5), no gene assigned.
- H2O + 2-Acyl-sn-glycero-3-phosphoethanolamine hexadec-9-enoyl -> H+ + Glycerophosphoethanolamine + hexadecenoate in the cytosol. Lysophospholipase L2 (2-acylglycerophosphoethanolamine, n-C16:1) (EC 3.1.1.5), no gene assigned.
- H2O + 2-Acyl-sn-glycero-3-phosphoethanolamine (n-C18:0) -> H+ + Glycerophosphoethanolamine + ocdca in the cytosol. Lysophospholipase L2 (2-acylglycerophosphoethanolamine, n-C18:0) (EC 3.1.1.5), no gene assigned.
- H2O + 2-Acyl-sn-glycero-3-phosphoethanolamine octadec-11-enoyl -> H+ + Glycerophosphoethanolamine + octadecenoate in the cytosol. Lysophospholipase L2 (2-acylglycerophosphoethanolamine, n-C18:1) (EC 3.1.1.5), no gene assigned.
- H2O + 2-Acyl-sn-glycero-3-phosphoglycerol dodecanoyl -> H+ + ddca + Glycerophosphoglycerol in the cytosol. Lysophospholipase L2 (2-acylglycerophosphoglycerol, n-C12:0) (EC 3.1.1.5), no gene assigned.
- H2O + 2-Acyl-sn-glycero-3-phosphoglycerol tetradecanoyl -> H+ + Glycerophosphoglycerol + Myristic acid in the cytosol. Lysophospholipase L2 (2-acylglycerophosphoglycerol, n-C14:0) (EC 3.1.1.5), no gene assigned.
- H2O + 2-Acyl-sn-glycero-3-phosphoglycerol tetradec-7-enoyl -> H+ + Glycerophosphoglycerol + tetradecenoate in the cytosol. Lysophospholipase L2 (2-acylglycerophosphoglycerol, n-C14:1) (EC 3.1.1.5), no gene assigned.
- H2O + 2-Acyl-sn-glycero-3-phosphoglycerol hexadecanoyl -> H+ + Palmitate + Glycerophosphoglycerol in the cytosol. Lysophospholipase L2 (2-acylglycerophosphoglycerol, n-C16:0) (EC 3.1.1.5), no gene assigned.
- H2O + 2-Acyl-sn-glycero-3-phosphoglycerol hexadec-9-enoyl -> H+ + Glycerophosphoglycerol + hexadecenoate in the cytosol. Lysophospholipase L2 (2-acylglycerophosphoglycerol, n-C16:1) (EC 3.1.1.5), no gene assigned.
- H2O + 2-Acyl-sn-glycero-3-phosphoglycerol octadecanoyl -> H+ + ocdca + Glycerophosphoglycerol in the cytosol. Lysophospholipase L2 (2-acylglycerophosphoglycerol, n-C18:0) (EC 3.1.1.5), no gene assigned.
- H2O + 2-Acyl-sn-glycero-3-phosphoglycerol octadec-11-enoyl -> H+ + Glycerophosphoglycerol + octadecenoate in the cytosol. Lysophospholipase L2 (2-acylglycerophosphoglycerol, n-C18:1) (EC 3.1.1.5), no gene assigned.
- ATP + L-Lysine + H+ + tRNA(Lys) -> PPi + AMP + L-Lysine-tRNA (Lys) in the cytosol. Lysyl-tRNA synthetase (EC 6.1.1.6), no gene assigned.
- H2O + two disacharide linked murein units, pentapeptide crosslinked tetrapeptide (A2pm->D-ala) (middle of chain) <-> Ala-Ala + two disacharide linked murein units, tripeptide crosslinked tetrapeptide (A2pm->D-ala) (middle of chain) in the cytosol. murein L,D-carboxypeptidase (murein5px4p) (periplasm) (EC 3.4.17.13), no gene assigned.
- H2O + two linked disacharide pentapeptide murein units (uncrosslinked, middle of chain) <-> Ala-Ala + two linked disacharide pentapeptide and tripeptide murein units (uncrosslinked, middle of chain) in the cytosol. murein L,D-carboxypeptidase (murein5p5p) (periplasm) (EC 3.4.17.13), no gene assigned.
- H2O + two disacharide linked murein units, pentapeptide corsslinked tripeptide (A2pm->A2pm) (middle of chain) <-> Ala-Ala + two disacharide linked murein units, tripeptide crosslinked tripeptide (A2pm->A2pm) (middle of chain) in the cytosol. murein L,D-carboxypeptidase (murein5px3p) (periplasm) (EC 3.4.17.13), no gene assigned.
- H2O + dIMP -> Phosphate + H+ + Deoxyinosine in the cytosol. 5'-nucleotidase (dIMP) (EC 3.1.3.5), no gene assigned.
- H2O + dITP -> Phosphate + H+ + dIDP in the cytosol. nucleoside-triphosphatase (dITP) (EC 3.6.1.15), no gene assigned.
- H2O + XTP -> Phosphate + H+ + XDP in the cytosol. nucleoside-triphosphatase (XTP) (EC 3.6.1.15), no gene assigned.
- H2O + GTP -> H+ + Guanosine + Triphosphate in the cytosol. Nucleoside triphosphate tripolyhydrolase (EC 3.1.5.1), no gene assigned.
- H2O + UDP-N-acetylglucosamine -> UMP + N-Acetyl-D-glucosamine1-phosphate in the cytosol. UDP-N-acetyl-D-glucosamine pyrophosphohydrolase (periplasm) (EC 3.6.1.45), no gene assigned.
- H2O + UDP-galactose -> UMP + D-Galactose 1-phosphate in the cytosol. UDPgalactose pyrophosphohydrolase (EC 3.6.1.45), no gene assigned.
- H2O + UDPglucuronate -> UMP + D-Glucuronate 1-phosphate in the cytosol. UDP-D-glucuronate pyrophosphohydrolase (periplasm) (EC 3.6.1.45), no gene assigned.
- NADH + H+ + L-Sorbose -> NAD + D-Gulitol in the cytosol. L-sorbitol dehydrogenase (L-sorbose-producing) (EC 1.1.1.14), no gene assigned.
- Amylose <-> Glycogen in the cytosol. 1,4-alpha-glucan branching enzyme (EC 2.4.1.18), no gene assigned.
- Phosphate + H+ + Glycogen <-> Glucose-1-phosphate + glycogen(n-1) in the cytosol. cpd00155 phosphorylase (EC 2.4.1.1), no gene assigned.
- Phosphate + H+ + branching glycogen <-> Glucose-1-phosphate + glycogen(n-1)branch in the cytosol. glycogen phosphorylase (EC 2.4.1.1), no gene assigned.
- UDP-glucose + glycogen(n-1) <-> UDP + Glycogen in the cytosol. glycogen synthase (UDPGlc) (EC 2.4.1.11), no gene assigned.
- Glycogen <-> branching glycogen in the cytosol. 1,4-alpha-glucan branching enzyme (glycogen -> bglycogen) (EC 2.4.1.18), no gene assigned.
- ATP + CoA + H+ + hexacosanoate -> PPi + AMP + Hexacosanoyl-CoA in the cytosol. fatty-acid--CoA ligase (n-C26:0), peroxisomal (EC 6.2.1.3), no gene assigned.
- ATP + CoA + H+ + tetracosanoate -> PPi + AMP + Lignoceroyl-CoA in the cytosol. fatty-acid--CoA ligase (n-C24:0), peroxisomal (EC 6.2.1.3), no gene assigned.
- H2O + Octadecynoyl-ACP -> H+ + ACP + octadecynoate in the cytosol. fatty-acyl-ACP hydrolase (EC 3.1.2.14), no gene assigned.
- ATP + CoA + H+ + octadecynoate -> PPi + AMP + Octadecynoyl-CoA in the cytosol. fatty-acid--CoA ligase (octadecynoate) (EC 6.2.1.3), no gene assigned.
- H2O + dGTP -> Phosphate + H+ + dGDP in the cytosol. nucleoside-triphosphatase (dGTP) (EC 3.6.1.15), no gene assigned.
- NADH + H+ + Ubiquinone-6 -> NAD + Ubiquinol-6 in the cytosol. NADH dehydrogenase, mitochondrial (EC 1.6.99.3), no gene assigned.
- AIR -> Phosphate + Glycolaldehyde + Toxopyrimidine in the cytosol. 4-amino-5-hydroxymethyl-2-methylpyrimidine synthetase, no gene assigned.
- S-Adenosyl-L-methionine + Cytosine -> S-Adenosyl-homocysteine + H+ + 5-Methylcytosine in the cytosol. cytosine 5-methyltransferase (EC 2.1.1.37), no gene assigned.
- Starch <-> Dextrin in the cytosol. alpha-amylase (EC 3.2.1.1), no gene assigned.
- H2O + 1,4-beta-D-Xylan <-> Xylose in the cytosol. xylan 1,4-beta-xylosidase (EC 3.2.1.37), no gene assigned.
- ATP + CoA + Fatty acid (Iso-C16:1) -> PPi + AMP + Iso-C16:1 CoA in the cytosol. fatty-acid--CoA ligase (Iso-C16:1) (EC 6.2.1.3), no gene assigned.
- ATP + CoA + Fatty acid (Anteiso-C17:1) -> PPi + AMP + Anteiso-C17:1 CoA in the cytosol. fatty-acid--CoA ligase (anteiso-C17:1) (EC 6.2.1.3), no gene assigned.
- ATP + CoA + Fatty acid (Iso-C17:1) -> PPi + AMP + Iso-C17:1 CoA in the cytosol. fatty-acid--CoA ligase (Iso-C17:1) (EC 6.2.1.3), no gene assigned.
- H2O + CMP + H+ -> NH3 + UMP in the cytosol. dCMP deaminase (CMP) (EC 3.5.4.12), no gene assigned.
- NAD + TTP -> NADP + dTDP in the cytosol. NAD kinase (dTTP) (EC 2.7.1.23), no gene assigned.
- 45 CDPglycerol + N-Acetyl-beta-D-mannosaminyl-1,4-N-acetyl-D- glucosaminyldiphosphoundecaprenol -> 45 CMP + Prenol-45n teichoic acid in the cytosol. CDP-glycerol:poly(glycerophosphate) glycerophosphotransferase (EC 2.7.8.12), no gene assigned.
- Prenol-45n teichoic acid + Peptidoglycan polymer (n-1 subunits) -> Undecaprenylphosphate + glycerol teichoic acid (n=45), linked, unsubstituted in the cytosol. Teichoic acid (unsubstituted) export (EC 3.6.3.40), no gene assigned.
- ATP + 1,2-Diisoheptadecanoyl-sn-glycerol -> ADP + 1,2-diisoheptadecanoyl-sn-glycerol 3-phosphate in the cytosol. isoheptadecanoyl-Diacylglycerol kinase (EC 2.7.1.107), no gene assigned.
- ATP + 1,2-Dianteisoheptadecanoyl-sn-glycerol -> ADP + 1,2-dianteisoheptadecanoyl-sn-glycerol 3-phosphate in the cytosol. anteisoheptadecanoyl-Diacylglycerol kinase (EC 2.7.1.107), no gene assigned.
- ATP + 1,2-Diisotetradecanoyl-sn-glycerol -> ADP + 1,2-diisotetradecanoyl-sn-glycerol 3-phosphate in the cytosol. isotetradecanoyl-Diacylglycerol kinase (EC 2.7.1.107), no gene assigned.
- ATP + 1,2-Diisopentadecanoyl-sn-glycerol -> ADP + 1,2-diisopentadecanoyl-sn-glycerol 3-phosphate in the cytosol. isopentadecanoyl-Diacylglycerol kinase (EC 2.7.1.107), no gene assigned.
- ATP + 1,2-Dianteisopentadecanoyl-sn-glycerol -> ADP + 1,2-dianteisopentadecanoyl-sn-glycerol 3-phosphate in the cytosol. anteisopentadecanoyl-Diacylglycerol kinase (EC 2.7.1.107), no gene assigned.
- ATP + 1,2-Diisohexadecanoyl-sn-glycerol -> ADP + 1,2-diisohexadecanoyl-sn-glycerol 3-phosphate in the cytosol. isohexadecanoyl-Diacylglycerol kinase (EC 2.7.1.107), no gene assigned.
- 24 CDPglycerol + Diglucosyl-1,2 dipalmitoylglycerol -> 24 CMP + Palmitoyllipoteichoic acid (n=24), linked, unsubstituted in the cytosol. palmitoyl-lipoteichoic acid synthesis (n=24), linked, unsubstituted (EC 2.7.8.12), no gene assigned.
- 24 CDPglycerol + Diglucosyl-1,2 dimyristoylglycerol -> 24 CMP + Myristoyllipoteichoic acid (n=24), linked, unsubstituted in the cytosol. myristoyl-lipoteichoic acid synthesis (n=24), linked, unsubstituted (EC 2.7.8.12), no gene assigned.
- 24 CDPglycerol + Diglucosyl-1,2 distearoylglycerol -> 24 CMP + Stearoyllipoteichoic acid (n=24), linked, unsubstituted in the cytosol. stearoyl-lipoteichoic acid synthesis (n=24), linked, unsubstituted (EC 2.7.8.12), no gene assigned.
- 24 CDPglycerol + Diglucosyl-1,2 diisoheptadecanoylglycerol -> 24 CMP + Isoheptadecanoyllipoteichoic acid (n=24), linked, unsubstituted in the cytosol. isoheptadecanoyl-lipoteichoic acid synthesis (n=24), linked, unsubstituted (EC 2.7.8.12), no gene assigned.
- 24 CDPglycerol + Diglucosyl-1,2 dianteisoheptadecanoylglycerol -> 24 CMP + Anteisoheptadecanoyllipoteichoic acid (n=24), linked, unsubstituted in the cytosol. anteisoheptadecanoyl-lipoteichoic acid synthesis (n=24), linked, unsubstituted (EC 2.7.8.12), no gene assigned.
- 24 CDPglycerol + Diglucosyl-1,2 diisotetradecanoylglycerol -> 24 CMP + Isotetradecanoyllipoteichoic acid (n=24), linked, unsubstituted in the cytosol. isotetradecanoyl-lipoteichoic acid synthesis (n=24), linked, unsubstituted (EC 2.7.8.12), no gene assigned.
- 24 CDPglycerol + Diglucosyl-1,2 diisopentadecanoylglycerol -> 24 CMP + Isopentadecanoyllipoteichoic acid (n=24), linked, unsubstituted in the cytosol. isopentadecanoyl-lipoteichoic acid synthesis (n=24), linked, unsubstituted (EC 2.7.8.12), no gene assigned.
- 24 CDPglycerol + Diglucosyl-1,2 dianteisopentadecanoylglycerol -> 24 CMP + Anteisopentadecanoyllipoteichoic acid (n=24), linked, unsubstituted in the cytosol. anteisopentadecanoyl-lipoteichoic acid synthesis (n=24), linked, unsubstituted (EC 2.7.8.12), no gene assigned.
- 24 CDPglycerol + Diglucosyl-1,2 diisohexadecanoylglycerol -> 24 CMP + Isohexadecanoyllipoteichoic acid (n=24), linked, unsubstituted in the cytosol. isohexadecanoyl-lipoteichoic acid synthesis (n=24), linked, unsubstituted (EC 2.7.8.12), no gene assigned.
- ATP + CoA + H+ + fa1 -> PPi + AMP + Iso-C14:0 CoA in the cytosol. fatty-acid--CoA ligase (Iso-C14:0) (EC 6.2.1.3), no gene assigned.
- ATP + CoA + H+ + fa4 -> PPi + AMP + Anteiso-C15:0 CoA in the cytosol. fatty-acid--CoA ligase (anteiso-C15:0) (EC 6.2.1.3), no gene assigned.
- ATP + CoA + H+ + fa3 -> PPi + AMP + Iso-C15:0 CoA in the cytosol. fatty-acid--CoA ligase (Iso-C15:0) (EC 6.2.1.3), no gene assigned.
- ATP + CoA + H+ + fa6 -> PPi + AMP + Iso-C16:0 CoA in the cytosol. fatty-acid--CoA ligase (Iso-C16:0) (EC 6.2.1.3), no gene assigned.
- ATP + CoA + H+ + fa12 -> PPi + AMP + Anteiso-C17:0 CoA in the cytosol. fatty-acid--CoA ligase (anteiso-C17:0) (EC 6.2.1.3), no gene assigned.
- ATP + CoA + H+ + fa11 -> PPi + AMP + Iso-C17:0 CoA in the cytosol. fatty-acid--CoA ligase (Iso-C17:0) (EC 6.2.1.3), no gene assigned.
- S-Adenosyl-L-methionine + tRNA guanine -> S-Adenosyl-homocysteine + H+ + tRNA containing N1-methylguanine in the cytosol. S-Adenosyl-L-methionine:tRNA (guanine-N1-)-methyltransferase (EC 2.1.1.31), no gene assigned.
- S-Adenosyl-L-methionine + tRNA guanine -> S-Adenosyl-homocysteine + tRNA containing N7-methylguanine in the cytosol. S-Adenosyl-L-methionine:tRNA (guanine-N7-)-methyltransferase (EC 2.1.1.33), no gene assigned.
- H2O + Penicillin G -> H+ + Benzylpenicilloic acid in the cytosol. rxn11599 (EC 3.5.2.6), no gene assigned.
- Fe2+ + Protoporphyrin <-> Heme + 2 H+ in the cytosol. ferrochelatase, no gene assigned.
- NADP + H+ + ferrodoxin (reduced form 4:2) <-> NADPH + ferrodoxin (oxidized form 4:2) in the cytosol. ferredoxin-NADP reductase (EC 1.18.1.2), no gene assigned.
- NADH + H+ + methylmenaquinone 7 -> NAD + methymenaquinol 7 in the cytosol. NADH dehydrogenase (methylmenaquinone7 & no proton) (EC 1.6.99.3), no gene assigned.
- 2 Undecaprenyl-diphospho-N-acetylmuramoyl--N-acetylglucosamine-L-ala-D-glu-meso-2-6-diaminopimeloyl-D-ala-D-ala -> 2 H+ + 2 Bactoprenyl diphosphate + two linked disacharide pentapeptide murein units (uncrosslinked, middle of chain) in the cytosol. Peptidoglycan subunit synthesis, no gene assigned.
- ATP + tRNA uridine + C15812 <-> PPi + AMP + C15811 + tRNA containing s2U in the cytosol. [enzyme]-S-sulfanylcysteine:tRNA-uridine sulfurtransferase(ATP-hydrolysing) (EC 2.8.1.4), no gene assigned.
- AMP + Cytochrome c3+ + Selenite -> 2 H+ + Cytochrome c2+ + Adenylylselenate in the cytosol. AMP,sulfite:(acceptor) oxidoreductase (EC 1.8.99.2), no gene assigned.
- 2 Cytochrome c2+ + Adenylylselenate -> AMP + 2 Cytochrome c3+ + Selenite in the cytosol. AMP,sulfite:(acceptor) oxidoreductase (EC 1.8.99.2), no gene assigned.
- ATP + Protein tyrosine -> ADP + Protein tyrosine phosphate in the cytosol. ATP:[protein]-L-tyrosine O-phosphotransferase (receptor-type) (EC 2.7.10.1, 2.7.10.2, 2.7.12.1, 2.7.12.2), no gene assigned.
- H2O + Protein tyrosine phosphate -> Phosphate + H+ + Protein tyrosine in the cytosol. Protein-tyrosine-phosphate phosphohydrolase (EC 3.1.3.48), no gene assigned.